Cardiolipin Biosynthesis CL(i-12:0/13:0/i-14:0/i-16:0) (SMP0670045)

Organism: Rattus norvegicus
Category: Metabolite Pathway / Metabolic
Propagated by homology from SMP0228181

Description:
Cardiolipin (CL) is an important component of the inner mitochondrial membrane where it constitutes about 20% of the total lipid composition. It is essential for the optimal function of numerous enzymes that are involved in mitochondrial energy metabolism (Wikipedia). Cardiolipin biosynthesis occurs mainly in the mitochondria, but there also exists an alternative synthesis route for CDP-diacylglycerol that takes place in the endoplasmic reticulum. This second route may supplement this pathway. All membrane-localized enzymes are coloured dark green in the image. First, dihydroxyacetone phosphate (or glycerone phosphate) from glycolysis is used by the cytosolic enzyme glycerol-3-phosphate dehydrogenase [NAD(+)] to synthesize sn-glycerol 3-phosphate. Second, the mitochondrial outer membrane enzyme glycerol-3-phosphate acyltransferase esterifies an acyl-group to the sn-1 position of sn-glycerol 3-phosphate to form 1-acyl-sn-glycerol 3-phosphate (lysophosphatidic acid or LPA). Third, the enzyme 1-acyl-sn-glycerol-3-phosphate acyltransferase converts LPA into phosphatidic acid (PA or 1,2-diacyl-sn-glycerol 3-phosphate) by esterifying an acyl-group to the sn-2 position of the glycerol backbone. PA is then transferred to the inner mitochondrial membrane to continue cardiolipin synthesis. Fourth, magnesium-dependent phosphatidate cytidylyltransferase catalyzes the conversion of PA into CDP-diacylglycerol. Fifth, CDP-diacylglycerol--glycerol-3-phosphate 3-phosphatidyltransferase synthesizes phosphatidylglycerophosphate (PGP). Sixth, phosphatidylglycerophosphatase and protein-tyrosine phosphatase dephosphorylates PGP to form phosphatidylglycerol (PG). Last, cardiolipin synthase catalyzes the synthesis of cardiolipin by transferring a phosphatidyl group from a second CDP-diacylglycerol to PG. It requires a divalent metal cation cofactor.

References:
PMID 15057822, PMID 22673903, PMID 15489334, PMID 15632090